AGORA 1.03 Edwardsiella tarda ATCC 23685: Valine, leucine, and isoleucine metabolism
Organism: Edwardsiella tarda ATCC 23685
22 reactions and 14 genes.

1. dihydroxy-acid dehydratase (2,3-dihydroxy-3-methylbutanoate) (DHAD1), EC 4.2.1.9
   (R)-2,3-Dihydroxy-3-methylbutanoate => 3-methyl-2-oxobutanoate + H2O  (cytosol)
   Genes: 500638.3.peg.2824

2. 3-methyl-2-oxobutanoate synthase (3MOBS)
   3-Carboxy-3-hydroxy-4-methylpentanoate + CoA + H+ <=> 3-methyl-2-oxobutanoate + Acetyl-CoA + H2O  (cytosol)
   Genes: 500638.3.peg.1333

3. Valine Transaminase (VALTA), EC 2.6.1.42, 2.6.1.6
   2-Oxoglutarate + L-valine <=> 3-methyl-2-oxobutanoate + L-glutamate(1-)  (cytosol)
   Genes: 500638.3.peg.2823

4. Valine-pyruvate aminotransferase, reversible (VPAMTr), EC 2.6.1.66
   pyruvate + L-valine <=> 3-methyl-2-oxobutanoate + L-alanine  (cytosol)
   Genes: 500638.3.peg.2969

5. Isoleucine Transaminase (ILETA), EC 2.6.1.42
   2-Oxoglutarate + L-isoleucine <=> 3-methyl-2-oxopentanoate + L-glutamate(1-)  (cytosol)
   Genes: 500638.3.peg.2823

6. Leucine Transaminase (LEUTA), EC 2.6.1.42, 2.6.1.6, 2.6.1.67
   2-Oxoglutarate + L-leucine <=> 4-methyl-2-oxopentanoate + L-glutamate(1-)  (cytosol)
   Genes: 500638.3.peg.2823

7. 3-isopropylmalate dehydrogenase (EC 1.1.1.85) (IPMDr)
   3-Carboxy-2-hydroxy-4-methylpentanoate + NAD+ <=> 3-Carboxy-4-methyl-2-oxopentanoate + H+ + NADH  (cytosol)
   Genes: 500638.3.peg.1332

8. 2-Oxo-4-methyl-3-carboxypentanoate decarboxylation (OMCDC), EC 1.1.1.85
   3-Carboxy-4-methyl-2-oxopentanoate + H+ => 4-methyl-2-oxopentanoate + CO2  (cytosol)

9. 3-isopropylmalate dehydratase (IPPMIa), EC 4.2.1.33
   3-Carboxy-2-hydroxy-4-methylpentanoate <=> 2-Isopropylmaleate + H2O  (cytosol)
   Genes: 500638.3.peg.1330 and 500638.3.peg.1331

10. 2-isopropylmalate hydratase (IPPMIb), EC 4.2.1.33
   2-Isopropylmaleate + H2O <=> 3-Carboxy-3-hydroxy-4-methylpentanoate  (cytosol)
   Genes: 500638.3.peg.1330 and 500638.3.peg.1331

11. ketol-acid reductoisomerase (2,3-dihydroxy-3-methylbutanoate) (KARA1), EC 1.1.1.383, 1.1.1.86
   (R)-2,3-Dihydroxy-3-methylbutanoate + NADP+ <=> (S)-2-Acetolactate + H+ + NADPH  (cytosol)
   Genes: 500638.3.peg.2828

12. 2-Acetolactate pyruvate-lyase (carboxylating) (ACLS_b), EC 2.2.1.6
   (S)-2-Acetolactate + Thiamine diphosphate <=> Hydroxy ethyl Thiamin diphosphate + pyruvate  (cytosol)
   Genes: (500638.3.peg.1336 and 500638.3.peg.1337) or (500638.3.peg.2821 and 500638.3.peg.2822)

13. (S)-2-Aceto-2-hydroxybutanoate pyruvate-lyase (carboxylating) (ACHBPL)
   2-Oxobutanoate + Hydroxy ethyl Thiamin diphosphate <=> (S)-2-Aceto-2-hydroxybutanoate + Thiamine diphosphate  (cytosol)
   Genes: (500638.3.peg.1336 and 500638.3.peg.1337) or (500638.3.peg.2821 and 500638.3.peg.2822)

14. (S)-2-Aceto-2-hydroxybutanoate isomerase (2AHBUTI)
   (S)-2-Aceto-2-hydroxybutanoate <=> (R)-3-Hydroxy-3-methyl-2-oxopentanoate  (cytosol)
   Genes: 500638.3.peg.2828

15. (R)-2,3-Dihydroxy-3-methylpentanoate:NADP+ oxidoreductase (23DHMPO)
   (R)-2,3-Dihydroxy-3-methylpentanoate + NADP+ <=> (R)-3-Hydroxy-3-methyl-2-oxopentanoate + H+ + NADPH  (cytosol)
   Genes: 500638.3.peg.2828

16. ketol-acid reductoisomerase (2-Acetolactate) (KARA2), EC 1.1.1.86
   (S)-2-Aceto-2-hydroxybutanoate + H+ + NADPH <=> (R)-2,3-Dihydroxy-3-methylpentanoate + NADP+  (cytosol)
   Genes: 500638.3.peg.2828

17. Dihydroxy-acid dehydratase (2,3-dihydroxy-3-methylpentanoate) (DHAD2), EC 4.2.1.9
   (R)-2,3-Dihydroxy-3-methylpentanoate => 3-methyl-2-oxopentanoate + H2O  (cytosol)
   Genes: 500638.3.peg.2824

18. pyruvatethiamin diphosphate acetaldehydetransferase (ACLS_a)
   H+ + pyruvate + Thiamine diphosphate => CO2 + Hydroxy ethyl Thiamin diphosphate  (cytosol)
   Genes: (500638.3.peg.1336 and 500638.3.peg.1337) or (500638.3.peg.2821 and 500638.3.peg.2822)

19. Lipoamide synthase (LPAMS)
   S-Acetyldihydrolipoamide + Thiamine diphosphate => Hydroxy ethyl Thiamin diphosphate + lipoamide  (cytosol)
   Genes: 500638.3.peg.1370

20. (S)-2-Acetolactate isomerase (ALACI)
   (S)-2-Acetolactate <=> 2-Oxo-3-hydroxyisovalerate  (cytosol)
   Genes: 500638.3.peg.2828

21. ketol-acid reductoisomerase (2,3-dihydroxy-3-methylbutanoate) (KARA3)
   (R)-2,3-Dihydroxy-3-methylbutanoate + NADP+ <=> 2-Oxo-3-hydroxyisovalerate + H+ + NADPH  (cytosol)
   Genes: 500638.3.peg.2828

22. 2-Methylacetyl-CoA thiolase (MACCOAT), EC 2.3.1.16, 2.3.1.9
   2-methylacetoacetyl-CoA(4-) + CoA => Acetyl-CoA + Propanoyl-CoA  (cytosol)
   Genes: 500638.3.peg.1108

Genes: 500638.3.peg.2828, 500638.3.peg.1333, 500638.3.peg.1336, 500638.3.peg.1337, 500638.3.peg.2821, 500638.3.peg.2822, 500638.3.peg.2824, 500638.3.peg.2823, 500638.3.peg.1332, 500638.3.peg.1330, 500638.3.peg.1331, 500638.3.peg.1370, 500638.3.peg.1108, 500638.3.peg.2969